# Carotenoid biosynthesis - Shinella sp. XGS7
KEGG pathway shin00906
Organism: Shinella sp. XGS7 (Prokaryotes > Bacteria > Alphaproteobacteria > Shinella)
Derived from the reference map by orthology, which does not show that the pathway is active here.
Only part of this genome's gene assignments is listed here.
Class: Metabolism > Metabolism of terpenoids and polyketides

Reactions
Geranylgeranyl diphosphate => Prephytoene diphosphate. 2 Geranylgeranyl diphosphate <=> Diphosphate + Prephytoene diphosphate (R02065, EC 2.5.1.32). Catalysed by 15-cis-phytoene synthase: hpnD (LHJ69_20775).
Prephytoene diphosphate => 15-cis-Phytoene. Prephytoene diphosphate <=> Diphosphate + 15-cis-Phytoene (R04218, EC 2.5.1.32). Catalysed by 15-cis-phytoene synthase: hpnD.
Prephytoene diphosphate => 15-cis-Phytoene. Prephytoene diphosphate <=> all-trans-Phytoene + Diphosphate (R07270, EC 2.5.1.32). Catalysed by 15-cis-phytoene synthase: hpnD.
